Methane metabolism in Lactiplantibacillus plantarum
Subsystem of Lactobacillus plantarum strain 80 (Tjmoutinho/Lactobacillus), a genome-scale metabolic model of Lactiplantibacillus plantarum. It holds 3 reactions and 6 genes.
The model file names no subsystems; reactions are grouped by the subsystem or pathway that their identifiers have in BiGG, VMH, KEGG or MetaCyc, so a group may be only a fragment of its pathway.

reaction | equation | compartment | EC | gene rule | PMID
ATP:D-fructose-6-phosphate 1-phosphotransferase | ATP + D-fructose-6-phosphate <=> ADP + H+ + D-fructose-1,6-bisphosphate | cytosol | 2.7.1.11 | 1590_._157_._peg_._1296 or (1590_._157_._peg_._174 or 1590_._157_._peg_._2043) | -
D-Fructose-1,6-bisphosphate 1-phosphohydrolase | H2O + D-fructose-1,6-bisphosphate => Phosphate + D-fructose-6-phosphate | cytosol | 3.1.3.11 | 1590_._157_._peg_._3261 or 1590_._157_._peg_._2714 | -
D-fructose-1,6-bisphosphate D-glyceraldehyde-3-phosphate-lyase (glycerone-phosphate-forming) | D-fructose-1,6-bisphosphate <=> Glycerone-phosphate + Glyceraldehyde3-phosphate | cytosol | 4.1.2.13 | 1590_._157_._peg_._363 | -

Genes: 1590_._157_._peg_._1296, 1590_._157_._peg_._174, 1590_._157_._peg_._2043, 1590_._157_._peg_._3261, 1590_._157_._peg_._2714, 1590_._157_._peg_._363